alkane oxidation in an organism or community that the file does not name
Subsystem of C_acetobutylicum (DriesClose/Validation-PaRMMoSaHN), a genome-scale metabolic model of an organism or community that the file does not name. It holds 23 reactions and 1 gene.

1. 2,5-dioxopentanoate:NADP+ 5-oxidoreductase (rxn00196_c0), EC 1.2.1.26
   H2O + NADP + 2,5-Dioxopentanoate <-> 2 H+ + 2-Oxoglutarate + NADPH  (cytosol)
   Genes: BCPNCO_18690

2. Acetaldehyde:NAD+ oxidoreductase (rxn00506_c0), EC 1.2.1.3, 1.1.1.70
   H2O + NAD + Acetaldehyde -> 2 H+ + NADH + Acetate  (cytosol)
   Genes: BCPNCO_18690

3. 3-aminopropanal:NAD+ oxidoreductase (rxn00653_c0), EC 1.2.1.3, 1.1.1.70
   2 H+ + NADH + beta-Alanine <-> H2O + NAD + 3-Aminopropanal  (cytosol)
   Genes: BCPNCO_18690

4. D-Glyceraldehyde:NAD+ oxidoreductase (rxn01286_c0), EC 1.2.1.3, 1.1.1.70
   H2O + NAD + D-Glyceraldehyde -> 2 H+ + NADH + Glycerate  (cytosol)
   Genes: BCPNCO_18690

5. 4-Aminobutyraldehyde:NAD+ oxidoreductase (rxn01459_c0), EC 1.2.1.3, 1.1.1.70
   H2O + NADP + 4-Aminobutanal -> 2 H+ + NADPH + GABA  (cytosol)
   Genes: BCPNCO_18690

6. 4-aminobutanal:NAD+ 1-oxidoreductase (rxn01851_c0), EC 1.2.1.3, 1.1.1.70
   H2O + NAD + 4-Aminobutanal -> 2 H+ + NADH + GABA  (cytosol)
   Genes: BCPNCO_18690

7. Indole-3-acetaldehyde:NAD+ oxidoreductase (rxn01937_c0), EC 1.2.1.3, 1.1.1.70
   H2O + NAD + Indoleacetaldehyde <-> 2 H+ + NADH + Indoleacetate  (cytosol)
   Genes: BCPNCO_18690

8. 2-Propyn-1-al:NAD+ oxidoreductase (rxn02106_c0), EC 1.2.1.3, 1.1.1.70
   H2O + NAD + 2-Propyn-1-al <-> 2 H+ + NADH + Propynoate  (cytosol)
   Genes: BCPNCO_18690

9. D-Glucuronolactone:NAD+ oxidoreductase (rxn02122_c0), EC 1.2.1.3, 1.1.1.70
   2 H2O + NAD + Glucurone -> 3 H+ + NADH + D-Glucarate  (cytosol)
   Genes: BCPNCO_18690

10. 4-Trimethylammoniobutanal:NAD+ 1-oxidoreductase (rxn02350_c0), EC 1.2.1.47
   H2O + NAD + 4-Trimethylammoniobutanal <-> 2 H+ + NADH + gamma-butyrobetaine  (cytosol)
   Genes: BCPNCO_18690

11. 3,4-Dihydroxyphenylacetaldehyde:NAD+ oxidoreductase (rxn02364_c0), EC 1.2.1.29
   H2O + NAD + Protocatechuatealdehyde <-> 2 H+ + NADH + Homoprotocatechuate  (cytosol)
   Genes: BCPNCO_18690

12. (S)-Methylmalonate semialdehyde:NAD+ oxidoreductase (rxn02729_c0), EC 1.2.1.3, 1.1.1.70
   H2O + NAD + 3-Oxo-2-methylpropanoate <-> 2 H+ + NADH + Methylmalonate  (cytosol)
   Genes: BCPNCO_18690

13. Imidazole acetaldehyde:NAD+ oxidoreductase (rxn02853_c0), EC 1.2.1.3, 1.1.1.70
   H2O + NAD + Imidazole acetaldehyde <-> 2 H+ + NADH + 4-Imidazoleacetate  (cytosol)
   Genes: BCPNCO_18690

14. 3alpha,7alpha-Dihydroxy-5beta-cholestan-26-al:NAD+ oxidoreductase (rxn03106_c0), EC 1.2.1.3, 1.1.1.70
   H2O + NAD + 3alpha,7alpha-Dihydroxy-5beta-cholestan-26-al <-> 2 H+ + NADH + 3alpha,7alpha-Dihydroxy-5beta-cholestanate  (cytosol)
   Genes: BCPNCO_18690

15. 3,4-Dihydroxymandelaldehyde:NAD+ oxidoreductase (rxn03335_c0), EC 1.2.1.3, 1.1.1.70
   H2O + NAD + 3,4-Dihydroxymandelaldehyde <-> 2 H+ + NADH + Dihydroxymandelic acid  (cytosol)
   Genes: BCPNCO_18690

16. 3-Methoxy-4-hydroxyphenylglycolaldehyde:NAD+ oxidoreductase (rxn03343_c0), EC 1.2.1.3, 1.1.1.70
   H2O + NAD + 3-Methoxy-4-hydroxyphenylglycolaldehyde <-> 2 H+ + NADH + Vanillylmandelic acid  (cytosol)
   Genes: BCPNCO_18690

17. 5-Hydroxyindoleacetaldehyde:NAD+ oxidoreductase (rxn03354_c0), EC 1.2.1.3, 1.1.1.70
   H2O + NAD + 5-Hydroxyindoleacetaldehyde <-> 2 H+ + NADH + 5-Hydroxyindoleacetate  (cytosol)
   Genes: BCPNCO_18690

18. N4-Acetylaminobutanal:NAD+ oxidoreductase (rxn03423_c0), EC 1.2.1.3, 1.1.1.70
   H2O + NAD + N4-Acetylaminobutanal <-> 2 H+ + NADH + 4-Acetamidobutanoate  (cytosol)
   Genes: BCPNCO_18690

19. Chloroacetaldehyde:NAD+ oxidoreductase (rxn03598_c0), EC 1.2.1.3, 1.1.1.70
   H2O + NAD + 2-Chloroethanal <-> 2 H+ + NADH + Chloroacetic acid  (cytosol)
   Genes: BCPNCO_18690

20. Aldehyde:NAD+ oxidoreductase (rxn04234_c0), EC 1.2.1.3, 1.1.1.70
   H2O + NAD + Perillaldehyde <-> 2 H+ + NADH + Perillic acid  (cytosol)
   Genes: BCPNCO_18690

21. 1-octanal dehydrogenase (NAD+) (rxn09975_c0), EC 1.2.1.3, 1.1.1.70
   H2O + NAD + octanal <-> 2 H+ + NADH + octanoate  (cytosol)
   Genes: BCPNCO_18690

22. fatty aldehyde dehydrogenase (rxn19124_c0), EC 1.2.1.3, 1.1.1.70
   H2O + NAD + 1-Octanal <-> 2 H+ + NADH + octanoate  (cytosol)
   Genes: BCPNCO_18690

23. 3-Butyn-1-al:NAD+ oxidoreductase (rxn33160_c0), EC 1.2.1.3, 1.1.1.70
   H2O + NAD + 3-Butyn-1-al <-> 2 H+ + NADH + 3-Butynoate  (cytosol)
   Genes: BCPNCO_18690